KBase model GCF_000018865.1: Thiamine metabolism
Organism: Chloroflexus aurantiacus J-10-fl
7 reactions and 4 genes.
The model file names no subsystems; reactions are grouped by the subsystem or pathway that their identifiers have in BiGG, VMH, KEGG or MetaCyc, so a group may be only a fragment of its pathway.

1. ATP:4-amino-5-hydroxymethyl-2-methylpyrimidine 5-phosphotransferase (rxn02484_c0), EC 2.7.1.49
   ATP + Toxopyrimidine <-> ADP + H+ + 4-Amino-5-phosphomethyl-2-methylpyrimidine  (cytosol)
   Genes: Caur_0373

2. ATP:4-amino-2-methyl-5-phosphomethylpyrimidine phosphotransferase (rxn03108_c0), EC 2.7.4.7
   ATP + H+ + 4-Amino-5-phosphomethyl-2-methylpyrimidine <-> ADP + 4-Amino-2-methyl-5-diphosphomethylpyrimidine  (cytosol)
   Genes: Caur_0373

3. 2-methyl-4-amino-5-hydroxymethylpyrimidine-diphosphate:4-methyl-5-(2-phosphoethyl)-thiazole 2-methyl-4-aminopyridine-5-methenyltransferase (rxn02305_c0), EC 2.5.1.3
   4-Methyl-5--2-phosphoethyl-thiazole + 4-Amino-2-methyl-5-diphosphomethylpyrimidine <-> PPi + Thiamine phosphate  (cytosol)
   Genes: Caur_0374

4. ATP:thiamin-phosphate phosphotransferase (rxn00438_c0), EC 2.7.4.16
   ATP + H+ + Thiamine phosphate -> ADP + TPP  (cytosol)

5. ATP:thiamine diphosphotransferase (rxn00440_c0), EC 2.7.6.2
   ATP + Thiamin <-> AMP + TPP + H+  (cytosol)
   Genes: Caur_3075

6. ATP:4-methyl-5-(2-hydroxyethyl)-thiazole 2-phosphotransferase (rxn03075_c0), EC 2.7.1.50
   ATP + 4-Methyl-5--2-hydroxyethyl-thiazole <-> ADP + H+ + 4-Methyl-5--2-phosphoethyl-thiazole  (cytosol)
   Genes: Caur_0375

7. 1-Deoxy-D-xylulose-5-phosphate pyruvate-lyase (carboxylating) (rxn03909_c0), EC 2.2.1.7
   Pyruvate + H+ + Glyceraldehyde3-phosphate -> CO2 + 1-deoxy-D-xylulose5-phosphate  (cytosol)